Tryptophan metabolism in Escherichia coli P0304777 9
Subsystem of AGORA2 Escherichia coli P0304777 9, a genome-scale metabolic model of Escherichia coli P0304777 9, version 2.01. It holds 11 reactions and 13 genes.

- 2 Acetyl-CoA <=> Acetoacetyl-CoA + CoA in the cytosol. Acetyl Coenzyme A C-Acetyltransferase (EC 2.3.1.9), encoded by (ECP03047779_RS11955 or ECP03047779_RS12530 or ECP03047779_RS20530) or (ECP03047779_RS15115 or ECP03047779_RS12530 or ECP03047779_RS11955 or ECP03047779_RS20530).
- chorismate + L-glutamine => anthranilate + L-glutamate + H+ + Pyruvate in the cytosol. anthranilate synthase (EC 4.1.3.27), encoded by 1116170.3.1418_1.peg.
- anthranilate + 5-Phospho-alpha-D-ribose 1-diphosphate => Diphosphate + N-(5-Phospho-D-ribosyl)anthranilate in the cytosol. anthranilate phosphoribosyltransferase (EC 2.4.2.18), encoded by 1116170.3.1417_5.peg.
- N-(5-Phospho-D-ribosyl)anthranilate <=> 1-(2-Carboxyphenylamino)-1-deoxy-D-ribulose 5-phosphate in the cytosol. phosphoribosylanthranilate isomerase (EC 5.3.1.24), encoded by 1116170.3.1416_9_6.peg.
- 1-(2-Carboxyphenylamino)-1-deoxy-D-ribulose 5-phosphate + H+ => C-(3-Indolyl)-glycerol 3-phosphate + CO2 + H2O in the cytosol. indole-3-glycerol-phosphate synthase (EC 4.1.1.48), encoded by 1116170.3.1416_9_6.peg.
- C-(3-Indolyl)-glycerol 3-phosphate + L-serine => Glyceraldehyde 3-phosphate + H2O + L-tryptophan in the cytosol. tryptophan synthase (indoleglycerol phosphate) (EC 4.2.1.20), encoded by 1116170.3.1414_10.peg or 1116170.3.1415_11.peg.
- C-(3-Indolyl)-glycerol 3-phosphate <=> Glyceraldehyde 3-phosphate + Indole in the cytosol. (1S,2R)-1-C-(indol-3-yl)glycerol 3-phosphate (EC 4.2.1.20), encoded by ECP03047779_RS07205 and ECP03047779_RS07200.
- Indole + L-serine => H2O + L-tryptophan in the cytosol. tryptophan synthase (indole) (EC 4.2.1.122, 4.2.1.20), encoded by ECP03047779_RS07205 and ECP03047779_RS07200.
- O2 + L-tryptophan => CO2 + H2O + Indole-3-acetamide in the cytosol. Tryptophan 2-monooxygenase (EC 1.13.12.3), no gene assigned.
- H2O + L-tryptophan => Indole + Ammonium + Pyruvate in the cytosol. Tryptophanase (L-tryptophan) irreversible, no gene assigned.
- chorismate + Ammonium => anthranilate + H2O + H+ + Pyruvate in the cytosol. anthranilate synthase 2 (EC 4.1.3.27), encoded by ECP03047779_RS07215 and ECP03047779_RS07220.